Cardiolipin Biosynthesis CL(14:0(3-OH)/17:0cycw7/14:0(3-OH)/17:0cycw7) (SMP0673086)

Organism: Escherichia coli O157:H7
Category: Metabolite Pathway / Metabolic
Propagated by homology from SMP0641397

Summary
Phospholipids are membrane components in E. coli. The major phospholipids of E. coli are phosphatidylethanolamine, phosphatidylglycerol, and cardiolipin. All phospholipids contain sn-glycerol-3-phosphate esterified with fatty acids at the sn-1 and sn-2 positions. The reaction starts from a glycerone phosphate (dihydroxyacetone phosphate) produced in glycolysis. The glycerone phosphate is transformed into an sn-glycerol 3-phosphate (glycerol 3 phosphate) by NADPH-driven glycerol-3-phosphate dehydrogenase. sn-Glycerol 3-phosphate is transformed to a 1-acyl-sn-glycerol 3-phosphate (lysophosphatidic acid). This can be achieved by an sn-glycerol-3-phosphate acyltransferase that interacts either with a long-chain acyl-CoA or with an acyl-[acp]. The 1-acyl-sn-glycerol 3-phosphate is transformed into a 1,2-diacyl-sn-glycerol 3-phosphate (phosphatidic acid) through a 1-acylglycerol-3-phosphate O-acyltransferase. This compound is then converted into a CPD-diacylglycerol through a CTP phosphatidate cytididyltransferase. CPD-diacylglycerol can be transformed either into an L-1-phosphatidylserine or an L-1-phosphatidylglycerol-phosphate through a phosphatidylserine synthase or a phosphatidylglycerophosphate synthase, respectively. The L-1-phosphatidylserine transforms into L-1-phosphatidylethanolamine through a phosphatidylserine decarboxylase. On the other hand, L-1-phosphatidylglycerol-phosphate gets transformed into an L-1-phosphatidyl-glycerol through a phosphatidylglycerophosphatase. These 2 products combine to produce a cardiolipin and an ethanolamine. The L-1 phosphatidyl-glycerol can also interact with cardiolipin synthase resulting in a glycerol and a cardiolipin.

References
PMID 8041620, PMID 9278503, PMID 16738553, PMID 10074094, PMID 6251087, PMID 6997313, PMID 1557036, PMID 2995358, PMID 2002065, PMID 9205837, PMID 3042771, PMID 7610040, PMID 2846511, PMID 8940025, PMID 9097039, PMID 2846510, PMID 8905232